Path2Models BMID000000141700: Thiamine metabolism
Organism: Lactobacillus amylovorus (strain GRL 1112)
9 reactions and 8 genes.
The model assigns no subsystems; reactions are grouped by the KEGG pathway of their KEGG reaction, so a group may be only a fragment of its pathway. Arrows are two-way because the pipeline did not curate directions.

1. ATP:thiamine-diphosphate phosphotransferase (MNXR55955_i), EC 2.7.4.15, 2.7.6.2
   Thiamin triphosphate + ADP <=> ATP + Thiamine diphosphate  (intracellular)
   Genes: LA2_07400

2. ATP:thiamine diphosphotransferase (MNXR59170_i), EC 2.7.6.2
   H(+) + AMP + Thiamine diphosphate <=> ATP + Thiamine  (intracellular)
   Genes: LA2_07400

3. Thiamin-triphosphate phosphohydrolase (MNXR55944_i), EC 3.6.1.28
   Thiamin triphosphate + H2O <=> H(+) + Thiamine diphosphate + phosphate  (intracellular)
   Genes: LA2_07400

4. L-cysteine:[ThiI] sulfurtransferase (MNXR48815_i), EC 2.8.1.7
   L-cysteine zwitterion + [Enzyme]-cysteine <=> L-alanine zwitterion + [Enzyme]-S-sulfanylcysteine  (intracellular)
   Genes: LA2_04130 or LA2_04310

5. R07461 (MNXR17315_i)
   [Enzyme]-S-sulfanylcysteine + C15813 <=> C15814  (intracellular)
   Genes: LA2_04135

6. ATP:4-amino-2-methyl-5-phosphomethylpyrimidine phosphotransferase (MNXR55840_i), EC 2.7.4.7
   2-Methyl-4-amino-5-hydroxymethylpyrimidine diphosphate + ADP <=> ATP + 4-amino-2-methyl-5-phosphonatomethylpyrimidine(2-)  (intracellular)
   Genes: LA2_10305 or MetaCyc_GI0Z_2029_MONOMER

7. ATP:4-amino-5-hydroxymethyl-2-methylpyrimidine 5-phosphotransferase (MNXR2985_i), EC 2.7.1.49
   H(+) + ADP + 4-amino-2-methyl-5-phosphonatomethylpyrimidine(2-) <=> ATP + 4-amino-5-hydroxymethyl-2-methylpyrimidine  (intracellular)
   Genes: LA2_10305 or MetaCyc_GI0Z_2029_MONOMER

8. 1-Deoxy-D-xylulose-5-phosphate pyruvate-lyase (carboxylating) (MNXR1819_i), EC 2.2.1.7
   H(+) + pyruvate + D-glyceraldehyde 3-phosphate <=> CO(2) + 1-deoxy-D-xylulose 5-phosphate(2-)  (intracellular)
   Genes: LA2_01835 or MetaCyc_GI0Z_368_MONOMER

9. 2-(2-carboxy-4-methylthiazol-5-yl)ethyl phosphate isomerase (MNXR19154_i), EC 5.3.99.10
   2-(2-carboxy-4-methylthiazol-5-yl)ethyl phosphate <=> (R,Z)- 2-(2-carboxy-4-methylthiazol-5(2H)-ylidene)ethyl phosphate  (intracellular)

Genes: LA2_07400, LA2_04135, LA2_04130, LA2_04310, LA2_10305, MetaCyc_GI0Z_2029_MONOMER, LA2_01835, MetaCyc_GI0Z_368_MONOMER